EMBL GEMs Corynebacterium variabile DSM 44702: Murein Recycling
Organism: Corynebacterium variabile DSM 44702
4 reactions and 2 genes.
The model file names no subsystems; reactions are grouped by the subsystem or pathway that their identifiers have in BiGG, VMH, KEGG or MetaCyc, so a group may be only a fragment of its pathway.

reaction | equation | compartment | EC | gene rule | PMID
ALAALAD: D-alanine-D-alanine dipeptidase | D-Alanyl-D-alanine + H2O -> 2 D-Alanine | cytosol | 3.4.13.22 | WP_014010740.1 | -
MDDEP3pp: Murein D,D-endopeptidase (murein5px4p) (periplasm) | H2O + Two disacharide linked murein units, pentapeptide crosslinked tetrapeptide (A2pm->D-ala) (middle of chain) -> Two linked disacharide pentapeptide and tetrapeptide murein units (uncrosslinked, middle of chain) | periplasm | - | WP_014009021.1 | -
MLTGY1pp: Murein lytic transglycosylase (murein4p4p) (periplasm) | Two linked disacharide tetrapeptide murein units (uncrosslinked, middle of chain) -> 2 N-Acetyl-D-glucosamine(anhydrous)N-Acetylmuramyl-tetrapeptide | periplasm | - | - | -
AGM4PApp: N-Acetyl-D-glucosamine(anhydrous)N-Acetylmuramyl-tetrapeptide amidase (periplasm) | N-Acetyl-D-glucosamine(anhydrous)N-Acetylmuramyl-tetrapeptide + H2O -> L-alanine-D-glutamate-meso-2,6-diaminoheptanedioate-D-alanine + N-Acetyl-D-glucosamine(anhydrous)N-Acetylmuramic acid | periplasm | - | - | -

Genes: WP_014010740.1, WP_014009021.1